AGORA2 Bacillus cereus BDRD ST26: NAD metabolism
Organism: Bacillus cereus BDRD ST26
18 reactions and 29 genes.

reaction | equation | compartment | EC | gene rule | PMID
ASPO1: L-aspartate oxidase | L-aspartate + H2O + O2 -> Hydrogen peroxide + Ammonium + Oxaloacetate | cytosol | 1.4.3.16 | BCERE0013_RS21795 or WP_001138550.1 | -
ASPO5: L-aspartate oxidase | L-aspartate + Fumarate -> H+ + Iminoaspartate + Succinate | cytosol | 1.4.3.16 | - | -
QULNS: quinolinate synthase | Dihydroxyacetone phosphate + Iminoaspartate -> 2 H2O + phosphate + quinolinate(2-) | cytosol | 4.1.99.- | 526975.3.5531.peg | -
NNDPR: Nicotinate-Nucleotide Diphosphorylase (Carboxylating) | 2 H+ + 5-Phospho-alpha-D-ribose 1-diphosphate + quinolinate(2-) -> CO2 + Nicotinate D-ribonucleotide + Diphosphate | cytosol | 2.4.2.19 | 526975.3.5530.peg | -
NNATr: Nicotinate-Nucleotide Adenylyltransferase | ATP + H+ + Nicotinate D-ribonucleotide -> Deamino-NAD+ + Diphosphate | cytosol | 2.7.7.1, 2.7.7.18 | 526975.3.5390.peg | -
NADS1: NAD synthase (nh3) | ATP + Deamino-NAD+ + Ammonium -> AMP + H+ + NAD+ + Diphosphate | cytosol | 6.3.1.5, 6.3.5.1 | 526975.3.2855.peg | -
NNDMBRT: Nicotinate-nucleotide dimethylbenzimidazole phosphoribosyltransferase | 5,6-Dimethylbenzimidazole + Nicotinate D-ribonucleotide -> N1-(5-Phospho-alpha-D-ribosyl)-5,6-dimethylbenzimidazole + H+ + Nicotinate | cytosol | 2.4.2.21 | - | -
NAPRT: NAPRTase | H+ + Nicotinate + 5-Phospho-alpha-D-ribose 1-diphosphate -> Nicotinate D-ribonucleotide + Diphosphate | cytosol | 2.4.2.11 | WP_000222889.1 or BCERE0013_RS02905 or WP_000658369.1 or BCERE0013_RS22635 | -
NT5C: Nicotinate D-Ribonucleotide Phosphohydrolase | H2O + Nicotinate D-ribonucleotide -> Nicotinate D-ribonucleoside + phosphate | cytosol | 3.1.3.-, 3.1.3.5 | BCERE0013_RS19740 or BCERE0013_RS14770 | -
NP1_r: nucleotide phosphatase | H+ + Nicotinate + alpha-D-Ribose 1-phosphate <-> Nicotinate D-ribonucleoside + phosphate | cytosol | 2.4.2.1 | (BCERE0013_RS07490 or BCERE0013_RS15900 or BCERE0013_RS19670 or BCERE0013_RS23660) or (WP_001078446.1 or WP_000110707.1) | -
r0527: Nicotinamide-D-Ribonucleotide Amidohydrolase | H2O + NMN <-> Ammonium + Nicotinate D-ribonucleotide | cytosol | 3.5.1.42 | BCERE0013_RS14065 or WP_000346245.1 or BCERE0013_RS13375 or WP_000844674.1 | -
ASPO6: L-aspartate oxidase | L-aspartate + O2 -> Hydrogen peroxide + H+ + Iminoaspartate | cytosol | 1.4.3.16 | 526975.3.5529.peg | -
NADK: NAD Kinase | ATP + NAD+ -> ADP + H+ + NADP+ | cytosol | 2.7.1.23 | BCERE0013_RS05905 | -
NADK2: NAD kinase (dTTP) | dTTP + NAD+ -> dTDP + H+ + NADP+ | cytosol | 2.7.1.23 | BCERE0013_RS05905 | -
NMNAT: nicotinamide-nucleotide adenylyltransferase | ATP + H+ + NMN -> NAD+ + Diphosphate | cytosol | 2.7.7.1, 2.7.7.18 | BCERE0013_RS20560 or BCERE0013_RS21105 | -
NMNPH: NMN phosphatase | ADP + H+ + NMN -> ATP + N-Ribosylnicotinamide | cytosol | 3.1.3.2 | BCERE0013_RS17850 | -
PNP: Purine-Nucleoside Phosphorylase | phosphate + N-Ribosylnicotinamide <-> H+ + Nicotinamide + alpha-D-Ribose 1-phosphate | cytosol | 2.4.2.-, 2.4.2.1 | (BCERE0013_RS15900 or BCERE0013_RS19670 or BCERE0013_RS23660 or BCERE0013_RS07490) or BCERE0013_RS19670 or (WP_001078446.1 or WP_000110707.1) | -
NNAM: nicotinamidase | H2O + Nicotinamide -> Nicotinate + Ammonium | cytosol | 3.5.1.19 | BCERE0013_RS10585 or BCERE0013_RS00055 | -

Genes: BCERE0013_RS21795, WP_001138550.1, 526975.3.5529.peg, BCERE0013_RS05905, 526975.3.2855.peg, WP_000222889.1, BCERE0013_RS02905, WP_000658369.1, BCERE0013_RS22635, BCERE0013_RS20560, BCERE0013_RS21105, BCERE0013_RS17850, BCERE0013_RS10585, BCERE0013_RS00055, 526975.3.5390.peg, 526975.3.5530.peg, BCERE0013_RS07490, BCERE0013_RS15900, BCERE0013_RS19670, BCERE0013_RS23660, WP_001078446.1, WP_000110707.1, BCERE0013_RS19740, BCERE0013_RS14770, 526975.3.5531.peg, BCERE0013_RS14065, WP_000346245.1, BCERE0013_RS13375, WP_000844674.1